Pyrimidine catabolism in an organism or community that the file does not name
Subsystem of Mycoplasmoidaceae_MAG_02_testmultiplegenomes (TheMEMOLab/SalmonMicrobialGenomeAtlas_SMGA), a genome-scale metabolic model of an organism or community that the file does not name. It holds 5 reactions and 2 genes.

1. Deoxycytidine Deaminase, EC 3.5.4.5
   Deoxycytidine + H2O + H+ => Deoxyuridine + Ammonium  (cytosol)
   Genes: Mycoplasmoidaceae_MAG_02__testmultiplegenomes.RAST.CDS.49

2. Thymidine Phosphorylase, EC 2.4.2.2, 2.4.2.4
   phosphate + Thymidine <=> 2-Deoxy-D-ribose 1-phosphate + Thymine  (cytosol)
   Genes: Mycoplasmoidaceae_MAG_02__testmultiplegenomes.RAST.CDS.47

3. Cytidine Deaminase, EC 3.5.4.5
   Cytidine + H2O + H+ => Ammonium + Uridine  (cytosol)
   Genes: Mycoplasmoidaceae_MAG_02__testmultiplegenomes.RAST.CDS.49

4. Pyrimidine-Nucleoside Phosphorylase (Uracil), EC 2.4.2.2, 2.4.2.3
   phosphate + Uridine <=> alpha-D-Ribose 1-phosphate + uracil  (cytosol)
   Genes: Mycoplasmoidaceae_MAG_02__testmultiplegenomes.RAST.CDS.47

5. pyrimidine nucleoside phosphorylase cytosine
   cytosine + alpha-D-Ribose 1-phosphate <=> Cytidine + phosphate  (cytosol)
   Genes: Mycoplasmoidaceae_MAG_02__testmultiplegenomes.RAST.CDS.47

Genes: Mycoplasmoidaceae_MAG_02__testmultiplegenomes.RAST.CDS.49, Mycoplasmoidaceae_MAG_02__testmultiplegenomes.RAST.CDS.47